A KEGG organism pathway
Organism: Sphingomonas sp. LM7 (Prokaryotes > Bacteria > Alphaproteobacteria > Sphingomonas)
The steps and any description are KEGG's general ones. This genome's genes are matched to them by orthology.

Reaction sequence 1:
1) L-Glutamate => gamma-L-Glutamyl-L-cysteine. ATP + L-Glutamate + L-Cysteine <=> ADP + Orthophosphate + gamma-L-Glutamyl-L-cysteine (R00894, EC 6.3.2.2). Catalysed by glutamate---cysteine ligase: BXU08_10460.
2) gamma-L-Glutamyl-L-cysteine => Glutathione. ATP + gamma-L-Glutamyl-L-cysteine + Glycine <=> ADP + Orthophosphate + Glutathione (R00497, EC 6.3.2.3). Catalysed by glutathione synthase: BXU08_17875.

Further reactions:
  NADPH + Glutathione disulfide => NADP+ + Glutathione. 2 Glutathione + NADP+ <=> Glutathione disulfide + NADPH + H+ (R00115, EC 1.8.1.7). Catalysed by glutathione reductase (NADPH): BXU08_17100.
  Glutathione => Glutathione disulfide. Hydrogen peroxide + 2 Glutathione <=> Glutathione disulfide + 2 H2O (R00274, EC 1.11.1.9). Catalysed by glutathione peroxidase: BXU08_06075.
  Glutathione => Cys-Gly + L-Glutamate. Glutathione + H2O <=> Cys-Gly + L-Glutamate (R00494, EC 3.4.19.13). Catalysed by gamma-glutamyltranspeptidase / glutathione hydrolase: BXU08_17140.
  Cys-Gly => Glycine + L-Cysteine. Cys-Gly + H2O <=> L-Cysteine + Glycine (R00899, EC 3.4.11.1, 3.4.11.2). Catalysed by leucyl aminopeptidase: BXU08_03000; aminopeptidase N: BXU08_15195.
  Glutathione + L-Amino acid => (5-L-Glutamyl)-L-amino acid + Cys-Gly. Glutathione + L-Amino acid <=> Cys-Gly + (5-L-Glutamyl)-L-amino acid (R01262, EC 2.3.2.2). Catalysed by gamma-glutamyltranspeptidase / glutathione hydrolase: BXU08_17140.
  RX + Glutathione => R-S-Glutathione. RX + Glutathione <=> Halide + R-S-Glutathione (R03522, EC 2.5.1.18). Catalysed by glutathione S-transferase: BXU08_00070, BXU08_05715, BXU08_10270, BXU08_10300, BXU08_11330, BXU08_11345, BXU08_12390, BXU08_13665, BXU08_15530, BXU08_17435, BXU08_18300.
  R-S-Glutathione => R-S-Cysteinylglycine + L-Glutamate. R-S-Glutathione + H2O <=> R-S-Cysteinylglycine + L-Glutamate (R03916, EC 2.3.2.2). Catalysed by gamma-glutamyltranspeptidase / glutathione hydrolase: BXU08_17140.
  R-S-Cysteinylglycine => S-Substituted L-cysteine + Glycine. R-S-Cysteinylglycine + H2O <=> S-Substituted L-cysteine + Glycine (R04951, EC 3.4.11.1, 3.4.11.2). Catalysed by leucyl aminopeptidase: BXU08_03000; aminopeptidase N: BXU08_15195.
  Glutathione => Glutathione disulfide. 2 Glutathione + ROOH <=> Glutathione disulfide + H2O + ROH (R12578, EC 1.11.1.27). Catalysed by glutaredoxin/glutathione-dependent peroxiredoxin: BXU08_02085.
  NADP+ => NADPH. Isocitrate + NADP+ <=> 2-Oxoglutarate + CO2 + NADPH + H+ (R00267, EC 1.1.1.42). Catalysed by isocitrate dehydrogenase: BXU08_05670.
  NADP+ => NADPH. beta-D-Glucose 6-phosphate + NADP+ <=> D-Glucono-1,5-lactone 6-phosphate + NADPH + H+ (R02736, EC 1.1.1.363, 1.1.1.49). Catalysed by glucose-6-phosphate 1-dehydrogenase: BXU08_06135.
  L-Ornithine => Putrescine. L-Ornithine <=> Putrescine + CO2 (R00670, EC 4.1.1.17). Catalysed by ornithine decarboxylase: BXU08_01725.
  Putrescine => Spermidine. S-Adenosylmethioninamine + Putrescine <=> 5'-Methylthioadenosine + Spermidine (R01920, EC 2.5.1.16). Catalysed by spermidine synthase: BXU08_12370.
  Cadaverine => Aminopropylcadaverine. S-Adenosylmethioninamine + Cadaverine <=> 5'-Methylthioadenosine + Aminopropylcadaverine (R08359, EC 2.5.1.16). Catalysed by spermidine synthase: BXU08_12370.

The pathway described above: Glutathione metabolism - Sphingomonas sp. LM7
KEGG pathway splm00480
Class: Metabolism > Metabolism of other amino acids

Modules complete in this genome:
  Glutathione biosynthesis, glutamate => glutathione (M00118)
